iRJ1321_auto (svooss/iSO1949_N_oceanica-GEM): Amino acid metabolism: Histidine metabolism
Organism: an organism or community that the file does not name
21 reactions and 20 genes.

- L-Glutamate + Imidazole-acetol phosphate ⇌ 2-Oxoglutarate + L-Histidinol phosphate in the chloroplast. histidinol-phosphate transaminase (EC 2.6.1.9), encoded by Naga_100017g28 or Naga_100010g40 or Naga_100144g10 or Naga_100063g5 or Naga_100027g55 or Naga_100041g30 or Naga_100015g62.
- Adenosine 5-triphosphate + 5-Phospho-alpha-D-ribose 1-diphosphate → Diphosphate + 1-(5-Phospho-D-ribosyl)-ATP in the cytoplasm. atp phosphoribosyltransferase (EC 2.4.2.17), encoded by Naga_100036g11.
- H2O + 1-(5-Phospho-D-ribosyl)-ATP → H+ + Diphosphate + N1-(5-Phospho-D-ribosyl)-AMP in the cytoplasm. phosphoribosyl-atp diphosphatase (EC 3.6.1.31), encoded by Naga_100036g36 or Naga_100003g152.
- H2O + N1-(5-Phospho-D-ribosyl)-AMP → N-(5-Phospho-D-ribosylformimino)-5-amino-1-(5-phospho-D-ribosyl)-4-imidazolecarboxamide in the cytoplasm. phosphoribosyl-amp cyclohydrolase (EC 3.5.4.19), encoded by Naga_100036g36 or Naga_100003g152.
- N-(5-Phospho-D-ribosylformimino)-5-amino-1-(5-phospho-D-ribosyl)-4-imidazolecarboxamide → 5-[(5-Phospho-1-deoxyribulos-1-ylamino)methylideneamino]-1-(5-phosphoribosyl)imidazole-4-carboxamide in the cytoplasm. 1-(5-phosphoribosyl)-5-[(5-phosphoribosylamino)methylideneamino]imidazole-4-carboxamide isomerase (EC 5.3.1.16), encoded by Naga_100903g3.
- L-Glutamine + 5-[(5-Phospho-1-deoxyribulos-1-ylamino)methylideneamino]-1-(5-phosphoribosyl)imidazole-4-carboxamide → L-Glutamate + H+ + D-erythro-1-(Imidazol-4-yl)glycerol 3-phosphate + 1-(5-Phosphoribosyl)-5-amino-4-imidazolecarboxamide in the cytoplasm. imidazole glycerol phosphate synthase (EC 2.4.2.-), encoded by Naga_100001g28.
- D-erythro-1-(Imidazol-4-yl)glycerol 3-phosphate → H2O + Imidazole-acetol phosphate in the cytoplasm. imidazoleglycerol-phosphate dehydratase (EC 4.2.1.19), encoded by Naga_100038g11.
- L-Glutamate + Imidazole-acetol phosphate ⇌ 2-Oxoglutarate + L-Histidinol phosphate in the cytoplasm. histidinol-phosphate transaminase (EC 2.6.1.9), encoded by Naga_100017g28 or Naga_100010g40 or Naga_100144g10 or Naga_100063g5 or Naga_100027g55 or Naga_100041g30 or Naga_100015g62.
- H2O + L-Histidinol phosphate → Orthophosphate + L-Histidinol in the cytoplasm. histidinol-phosphatase, cytosol (EC 3.1.3.15), encoded by Naga_101411g2.
- NAD+ + L-Histidinol → H+ + Reduced nicotinamide adenine dinucleotide + L-Histidinal in the cytoplasm. L-Histidinol:NAD+ oxidoreductase (EC 1.1.1.23), encoded by Naga_100036g36 or Naga_100003g152.
- H2O + NAD+ + L-Histidinal → 2 H+ + Reduced nicotinamide adenine dinucleotide + L-Histidine in the cytoplasm. L-histidinal:NAD+ oxidoreductase (EC 1.1.1.23), encoded by Naga_100036g36 or Naga_100003g152.
- 2 H+ + L-Histidine → CO2 + histamine in the cytoplasm. histidine decarboxylase (EC 4.1.1.22), encoded by Naga_100805g1.
- H2O + Oxygen + histamine → Ammonia + 2 H+ + Hydrogen peroxide + Imidazole-4-acetaldehyde in the cytoplasm. amine oxidase (EC 1.4.3.22), no gene assigned.
- H2O + NAD+ + Imidazole-4-acetaldehyde → 2 H+ + Reduced nicotinamide adenine dinucleotide + Imidazole-4-acetate in the cytoplasm. aldehyde dehydrogenase (nad+) (EC 1.2.1.3), encoded by Naga_100963g2 or Naga_102301g1 or Naga_101241g2 or Naga_100048g7.
- L-Histidine → Ammonia + H+ + Urocanate in the cytoplasm. histidine ammonia-lyase; histidase (EC 4.3.1.3), encoded by Naga_100305g1.
- H2O + 2 NAD+ + L-Histidinol → 3 H+ + 2 Reduced nicotinamide adenine dinucleotide + L-Histidine in the cytoplasm. histidinol dehydrogenase (EC 1.1.1.23), encoded by Naga_100003g152 or Naga_100036g36.
- H2O + 1-(5-Phospho-D-ribosyl)-ATP → H+ + N1-(5-Phospho-D-ribosyl)-AMP + Diphosphate in the chloroplast. phosphoribosyl-atp diphosphatase (EC 3.6.1.31), encoded by Naga_100036g36 or Naga_100003g152.
- H2O + N1-(5-Phospho-D-ribosyl)-AMP → N-(5-Phospho-D-ribosylformimino)-5-amino-1-(5-phospho-D-ribosyl)-4-imidazolecarboxamide in the chloroplast. phosphoribosyl-amp cyclohydrolase (EC 3.5.4.19), encoded by Naga_100036g36 or Naga_100003g152.
- N-(5-Phospho-D-ribosylformimino)-5-amino-1-(5-phospho-D-ribosyl)-4-imidazolecarboxamide → 5-[(5-Phospho-1-deoxyribulos-1-ylamino)methylideneamino]-1-(5-phosphoribosyl)imidazole-4-carboxamide in the chloroplast. 1-(5-phosphoribosyl)-5-[(5-phosphoribosylamino)methylideneamino]imidazole-4-carboxamide isomerase (EC 5.3.1.16), encoded by Naga_100903g3.
- H2O + NAD+ + Imidazole-4-acetaldehyde → 2 H+ + Reduced nicotinamide adenine dinucleotide + Imidazole-4-acetate in the mitochondrion. aldehyde dehydrogenase (nad+) (EC 1.2.1.3), encoded by Naga_100963g2 or Naga_102301g1 or Naga_101241g2 or Naga_100048g7.
- H2O + 2 NAD+ + L-Histidinol → 3 H+ + 2 Reduced nicotinamide adenine dinucleotide + L-Histidine in the chloroplast. histidinol dehydrogenase (EC 1.1.1.23), encoded by Naga_100003g152 or Naga_100036g36.

Genes: Naga_100017g28, Naga_100010g40, Naga_100144g10, Naga_100063g5, Naga_100027g55, Naga_100041g30, Naga_100015g62, Naga_100805g1, Naga_101411g2, Naga_100036g36, Naga_100003g152, Naga_100036g11, Naga_100305g1, Naga_100001g28, Naga_100038g11, Naga_100963g2, Naga_102301g1, Naga_101241g2, Naga_100048g7, Naga_100903g3